EMBL GEMs Rhizobium leguminosarum bv trifolii WSM2304: Tyrosine metabolism
Organism: Rhizobium leguminosarum bv trifolii WSM2304
6 reactions and 6 genes.
The model file names no subsystems; reactions are grouped by the subsystem or pathway that their identifiers have in BiGG, VMH, KEGG or MetaCyc, so a group may be only a fragment of its pathway.

1. 4 Hydroxyphenylpyruvateoxygen oxidoreductase (34HPPOR), EC 1.13.11.27
   3-(4-Hydroxyphenyl)pyruvate + O2 => CO2 + Homogentisate  (cytosol)
   Genes: WP_012557412.1

2. Homogentisateoxygen 1 2 oxidoreductase  decyclizing (HGNTOR), EC 1.13.11.5
   O2 + Homogentisate => H+ + 4 Maleylacetoacetate  (cytosol)
   Genes: WP_012557413.1

3. Maleylacetoacetate isomerase (MACACI), EC 5.2.1.2
   4 Maleylacetoacetate => 4 Fumarylacetoacetate  (cytosol)
   Genes: WP_012557415.1

4. Fumarylacetoacetase (FUMAC), EC 3.7.1.2
   H2O + 4 Fumarylacetoacetate => Acetoacetate + Fumarate + H+  (cytosol)

5. 2-hydroxyhepta-2,4-diene-1,7-dioate isomerase (HHDDI)
   2-Hydroxyhepta-2-4-dienedioate <=> 2-Oxohept-3-ene-1,7-dioate  (cytosol)
   Genes: WP_012558181.1 or WP_012559400.1

6. 2-oxo-hept-3-ene-1,7-dioate hydratase (OHEDH), EC 4.2.1.-
   H2O + 2-Oxohept-3-ene-1,7-dioate => 2,4-Dihydroxyhept-2-enedioate  (cytosol)
   Genes: WP_012555520.1